Pyrimidine synthesis in Staphylococcus haemolyticus JCSC1435
Subsystem of AGORA 1.03 Staphylococcus haemolyticus JCSC1435, a genome-scale metabolic model of Staphylococcus haemolyticus JCSC1435. It holds 24 reactions and 14 genes.

reaction | equation | compartment | EC | gene rule | PMID
Carbamoyl-Phosphate Synthase (Glutamine-Hydrolysing) | 2 ATP + L-glutamine + H2O + Bicarbonate → 2 ADP + Carbamoyl phosphate + L-glutamate(1-) + 2 H+ + phosphate | cytosol | 6.3.5.5 | 279808.3.peg.1329 or 279808.3.peg.1330 | -
aspartate carbamoyltransferase | L-aspartate(1-) + Carbamoyl phosphate → N-Carbamoyl-L-aspartate + H+ + phosphate | cytosol | 2.1.3.2 | 279808.3.peg.1332 | -
Dihydroorotase | (S)-dihydroorotate + H2O ⇌ N-Carbamoyl-L-aspartate + H+ | cytosol | 3.5.2.3 | 279808.3.peg.1331 | -
CTP Synthase (Glutamine) | ATP + L-glutamine + H2O + UTP → ADP + CTP + L-glutamate(1-) + 2 H+ + phosphate | cytosol | 6.3.4.2 | 279808.3.peg.1260 | -
dihydoorotic acid dehydrogenase (quinone8) | (S)-dihydroorotate + Ubiquinone-8 → Orotate + Ubiquinol-8 | cytosol | - | 279808.3.peg.561 | -
Orotidine-5-phosphate pyrophosphate phosphoribosyltransferase | Orotate + 5-Phospho-alpha-D-ribose 1-diphosphate → Orotidine 5-phosphate + Diphosphate | cytosol | - | 279808.3.peg.1327 | -
Orotidine-5-Phosphate Decarboxylase | H+ + Orotidine 5-phosphate → CO2 + UMP | cytosol | 4.1.1.23 | 279808.3.peg.1328 | -
dihydroorotic acid (menaquinone-8) | (S)-dihydroorotate + Menaquinone 8 → Menaquinol 8 + Orotate | cytosol | - | 279808.3.peg.561 | -
thymidine kinase GTPThymidine | GTP + Thymidine → dTMP + GDP + H+ | cytosol | - | - | -
Uridine Kinase (ATP:Uridine) | ATP + Uridine → ADP + H+ + UMP | cytosol | 2.7.1.213, 2.7.1.48 | g.652.peg.258 | -
cytidine kinase (dCTP:Cytidine) | Cytidine + dCTP → CMP + dCDP + H+ | cytosol | - | g.652.peg.258 | -
cytidine kinase (dUTP:Cytidine) | Cytidine + dUTP → CMP + dUDP + H+ | cytosol | - | g.652.peg.258 | -
cytidine kinase (dATP:Cytidine) | Cytidine + dATP → CMP + dADP + H+ | cytosol | - | g.652.peg.258 | -
cytidine kinase (dGTP:Cytidine) | Cytidine + dGTP → CMP + dGDP + H+ | cytosol | - | g.652.peg.258 | -
cytidine kinase (dTTP:Cytidine) | Cytidine + dTTP → CMP + dTDP + H+ | cytosol | - | g.652.peg.258 | -
uridine kinase (GTP:Uridine) | GTP + Uridine → GDP + H+ + UMP | cytosol | 2.7.1.48 | g.652.peg.258 | -
Urik3 | ITP(3-) + Uridine → H+ + IDP(3-) + UMP | cytosol | 2.7.1.48 | g.652.peg.258 | -
uridine kinase (UTP:Uridine) | Uridine + UTP → H+ + UDP + UMP | cytosol | - | g.652.peg.258 | -
uridine kinase (dCTP:Uridine) | dCTP + Uridine → dCDP + H+ + UMP | cytosol | - | g.652.peg.258 | -
uridine kinase (dUTP:Uridine) | dUTP + Uridine → dUDP + H+ + UMP | cytosol | - | g.652.peg.258 | -
uridine kinase (dATP:Uridine) | dATP + Uridine → dADP + H+ + UMP | cytosol | - | g.652.peg.258 | -
uridine kinase (dGTP:Uridine) | dGTP + Uridine → dGDP + H+ + UMP | cytosol | - | g.652.peg.258 | -
uridine kinase (dTTP:Uridine) | dTTP + Uridine → dTDP + H+ + UMP | cytosol | - | g.652.peg.258 | -
yUMP synthetase | alpha-D-Ribose 5-phosphate + uracil ⇌ H2O + Pseudouridine 5-phosphate | cytosol | - | (g.652.peg.731 and g.652.peg.2230) or (g.652.peg.618 and unknown gene and g.652.peg.853 and unknown genes and g.652.peg.531) | -

Genes: 279808.3.peg.1332, 279808.3.peg.1329, 279808.3.peg.1330, 279808.3.peg.1260, 279808.3.peg.561, 279808.3.peg.1331, 279808.3.peg.1328, 279808.3.peg.1327, g.652.peg.258, g.652.peg.731, g.652.peg.2230, g.652.peg.618, g.652.peg.853, g.652.peg.531